2702.477 (emmamglass/Gardnerella-Interactions): genome-scale metabolic model of Gardnerella vaginalis
File 2702.477.sbml in the GitHub repository emmamglass/Gardnerella-Interactions.

The model has 654 reactions, 724 metabolites and 228 genes. Metabolites by compartment: cytosol 645, extracellular 79.
The model file names no subsystems; reactions are grouped by the subsystem or pathway that their identifiers have in BiGG, VMH, KEGG or MetaCyc, so a group may be only a fragment of its pathway.

Subsystems (reactions, genes):
- Reactions with no subsystem: 107, 31
- Exchange and demand reactions: 80, 0
- Transport: 69, 0
- Purine metabolism: 39, 33
- Fatty acid biosynthesis: 33, 3
- Pyrimidine metabolism: 21, 15
- Metabolism of xenobiotics by cytochrome P450: 19, 1
- Glycolysis / Gluconeogenesis: 14, 16
- Starch and sucrose metabolism: 12, 10
- Pentose phosphate pathway: 11, 18
- Amino sugar and nucleotide sugar metabolism: 11, 7
- Glycine, serine and threonine metabolism: 10, 9
- Alanine, aspartate and glutamate metabolism: 9, 7
- Pantothenate and CoA biosynthesis: 8, 3
- Peptidoglycan biosynthesis: 8, 5
- Cysteine and methionine metabolism: 8, 8
- Galactose metabolism: 7, 14
- Phenylalanine, tyrosine and tryptophan biosynthesis: 7, 3
- Arginine and proline metabolism: 7, 6
- Phenylalanine metabolism: 6, 4
- Nicotinate and nicotinamide metabolism: 6, 5
- Tyrosine metabolism: 5, 4
- Sphingolipid metabolism: 5, 2
- Porphyrin and chlorophyll metabolism: 5, 4
- Pentose and glucuronate interconversions: 5, 4
- Taurine and hypotaurine metabolism: 5, 0
- Selenocompound metabolism: 4, 8
- Valine, leucine and isoleucine degradation: 4, 3
- Streptomycin biosynthesis: 4, 6
- Fructose and mannose metabolism: 4, 5
- Riboflavin metabolism: 4, 3
- Folate biosynthesis: 4, 3
- Methane metabolism: 4, 4
- Pyruvate metabolism: 4, 3
- Drug metabolism - other enzymes: 4, 2
- Primary bile acid biosynthesis: 4, 1
- Glycerolipid metabolism: 3, 4
- D-Glutamine and D-glutamate metabolism: 3, 4
- Vitamin B6 metabolism: 3, 2
- Cyanoamino acid metabolism: 3, 1
- Glycerophospholipid metabolism: 3, 2
- Aminobenzoate degradation: 3, 2
- Chloroalkane and chloroalkene degradation: 3, 2
- Glyoxylate and dicarboxylate metabolism: 3, 1
- Valine, leucine and isoleucine biosynthesis: 3, 1
- Glutathione metabolism: 2, 1
- Lysine biosynthesis: 2, 5
- Aminoacyl-tRNA biosynthesis: 2, 4
- Citrate cycle (TCA cycle): 2, 2
- Propanoate metabolism: 2, 1
- Nitrogen metabolism: 2, 2
- One carbon pool by folate: 2, 2
- Biotin metabolism: 2, 2
- Naphthalene degradation: 2, 1
- Fatty Acid Degradation: 2, 1
- pyoverdine I biosynthesis: 2, 0
- beta-Alanine metabolism: 2, 0
- nitrogen fixation II (flavodoxin): 2, 0
- anhydromuropeptides recycling II: 2, 0
- lactose degradation II: 1, 2
- Phenylpropanoid biosynthesis: 1, 1
- Terpenoid backbone biosynthesis: 1, 1
- Glycosphingolipid biosynthesis - ganglio series: 1, 2
- Thiamine metabolism: 1, 2
- N-Glycan biosynthesis: 1, 1
- S-methyl-5'-thioadenosine degradation III: 1, 1
- molybdenum cofactor biosynthesis: 1, 2
- Drug metabolism - cytochrome P450: 1, 1
- Carbon fixation in photosynthetic organisms: 1, 1
- superpathway of seleno-compound metabolism: 1, 1
- cyanate degradation: 1, 1
- D-Alanine metabolism: 1, 2
- enterobacterial common antigen biosynthesis: 1, 1
- Styrene degradation: 1, 1
- Tryptophan metabolism: 1, 1
- glycerol degradation V: 1, 1
- Ubiquinone and other terpenoid-quinone biosynthesis: 1, 1
- Histidine metabolism: 1, 1
- Butanoate metabolism: 1, 1
- NAD/NADH phosphorylation and dephosphorylation: 1, 0
- resveratrol degradation: 1, 0
- cellulose degradation I (cellulosome): 1, 0
- poly(ribitol phosphate) wall teichoic acid biosynthesis I (B. subtilis): 1, 0
- nitrite-dependent anaerobic methane oxidation: 1, 0
- Stilbenoid, diarylheptanoid and gingerol biosynthesis: 1, 0
- L-proline biosynthesis II (from arginine): 1, 0
- L-methionine biosynthesis IV (archaea): 1, 0
- Benzoate degradation: 1, 0
- Toluene degradation: 1, 0
- hydrogen production I: 1, 0
- nitrate reduction I (denitrification): 1, 0
- Flavonoid biosynthesis: 1, 0
- vancomycin resistance I: 1, 0
- Biosynthesis of unsaturated fatty acids: 1, 0
- indole-3-acetate degradation: 1, 0
- formaldehyde assimilation I (serine pathway): 1, 0
- nitrogen fixation I (ferredoxin): 1, 0
- phosphopantothenate biosynthesis III (archaebacteria): 1, 0
- fructoselysine and psicoselysine degradation: 1, 0
- iron reduction and absorption: 1, 0
- 1,3-propanediol biosynthesis (engineered): 1, 0

Biomass reaction Biomass Reaction: 0.4 Protein biosynthesis + 0.15 RNA transcription + 0.05 DNA replication + 0.05 Lipid + 0.2 Cell Wall polymer + 0.2 Cofactor Pool + 20 H2O + 20 ATP => Biomass + 20 ADP + 20 Phosphate